AGORA2 Shigella sonnei 3233 85: Glutathione metabolism
Organism: Shigella sonnei 3233 85
8 reactions and 11 genes.

reaction | equation | compartment | EC | gene rule | PMID
(5-Glutamyl)-peptide:amino-acid 5-glutamyltransferase | L-3-Cyanoalanine + L-glutamate + H+ <=> gamma-Glutamyl-beta-cyanoalanine + H2O | cytosol | 2.3.2.2 | BD79_RS04915 | -
(5-Glutamyl)-peptide:amino-acid 5-glutamyltransferase | L-3-Cyanoalanine + L-glutamate + 2 H+ => gamma-Glutamyl-3-aminopropiononitrile + CO2 + H2O | cytosol | 2.3.2.2 | BD79_RS04915 | -
Alanyl Aminopeptidase (Cys-Gly) | L-cysteinylglycine + H2O => L-cysteine + Glycine | cytosol | 3.4.11.1, 3.4.11.2, 3.4.11.23, 3.4.13.-, 3.4.13.18 | BD79_RS21365 or BD79_RS00900 or BD79_RS17735 or BD79_RS13150 or BD79_RS18305 or BD79_RS09270 or BD79_RS18305 | -
Gamma-Glutamylcysteine Synthetase | ATP + L-cysteine + L-glutamate => ADP + gamma-L-Glutamyl-L-cysteine + H+ + phosphate | cytosol | 6.3.2.2 | BD79_RS08460 | -
Glutathione Synthetase | ATP + gamma-L-Glutamyl-L-cysteine + Glycine => ADP + Reduced glutathione + H+ + phosphate | cytosol | 6.3.2.3 | BD79_RS07275 | -
Glutathione Peroxidase | 2 Reduced glutathione + Hydrogen peroxide => Oxidized glutathione + 2 H2O | cytosol | 1.11.1.9 | BD79_RS15350 | -
glutathione disulfide reductase | 2 Reduced glutathione + NADP+ <=> Oxidized glutathione + H+ + NADPH | cytosol | 1.8.1.7 | BD79_RS04680 | -
Gamma-glutamyltransferase | L-cysteinylglycine + L-glutamate => Reduced glutathione + H2O | cytosol | 2.3.2.2 | BD79_RS04915 | -